685782.3 (emmamglass/ProbioticsAndWomensHealth): Fatty acid elongation
Organism: Bartonella rochalimae ATCC BAA-1498
7 reactions and 1 gene.
The model file names no subsystems; reactions are grouped by the subsystem or pathway that their identifiers have in BiGG, VMH, KEGG or MetaCyc, so a group may be only a fragment of its pathway.
Gene identifiers with a prefix, such as dex:HWD60_13890, appear to be sequence matches in KEGG and can belong to other species.

1. Enoyl-Coa Hydratase (C8:0) (rxn34729_c), EC 4.2.1.17, 4.2.1.74
   (S)-Hydroxyoctanoyl-CoA <-> (2E)-Octenoyl-CoA + H2O  (cytosol)
   Genes: dex:HWD60_13890

2. Enoyl-Coa Hydratase (C6:0) (rxn34728_c), EC 4.2.1.-, 4.2.1.17, 4.2.1.74
   (S)-Hydroxyhexanoyl-CoA <-> H2O + (2E)-Hexenoyl-CoA  (cytosol)
   Genes: dex:HWD60_13890

3. Enoyl-Coa Hydratase (C14:0) (rxn34732_c), EC 4.2.1.17, 4.2.1.74
   (S)-3-Hydroxytetradecanoyl-CoA <-> (2E)-Tetradecenoyl-CoA + H2O  (cytosol)
   Genes: dex:HWD60_13890

4. Enoyl-Coa Hydratase (C12:0) (rxn34731_c), EC 4.2.1.17, 4.2.1.74
   (S)-3-Hydroxydodecanoyl-CoA <-> (2E)-Dodecenoyl-CoA + H2O  (cytosol)
   Genes: dex:HWD60_13890

5. Enoyl-Coa Hydratase (C10:0) (rxn34730_c), EC 4.2.1.17, 4.2.1.74
   (S)-Hydroxydecanoyl-CoA <-> (2E)-Decenoyl-CoA + H2O  (cytosol)
   Genes: dex:HWD60_13890

6. (3S)-3-Hydroxyacyl-CoA hydro-lyase (rxn06216_c), EC 4.2.1.-, 4.2.1.134, 4.2.1.17
   (S)-3-Hydroxyacyl-CoA <-> trans-2-Enoyl-CoA + H2O  (cytosol)
   Genes: dex:HWD60_13890

7. Enoyl-Coa Hydratase (C16:0) (rxn34733_c), EC 4.2.1.17, 4.2.1.74
   (S)-3-Hydroxyhexadecanoyl-CoA <-> (2E)-Hexadecenoyl-CoA + H2O  (cytosol)
   Genes: dex:HWD60_13890